One subsystem of Path2Models BMID000000142701, a genome-scale metabolic model of Listeria monocytogenes SLCC2376: 3 reactions and 2 genes.
The model assigns no subsystems; reactions are grouped by the KEGG pathway of their KEGG reaction, so a group may be only a fragment of its pathway. Arrows are two-way because the pipeline did not curate directions.

1. 2-phenylacetamide amidohydrolase, EC 3.5.1.4
   H(+) + H2O + 2-phenylacetamide <=> H(+) + NH4(+) + phenylacetate  (intracellular)
   Genes: LMOSLCC2376_2500
   KEGG R02540

2. R05551, EC 3.5.1.4, 3.5.1.49
   H2O + acrylamide <=> acrylate + NH4(+)  (intracellular)
   Genes: LMOSLCC2376_2500
   KEGG R05551

3. R05508, EC 2.8.3.1
   (S)-lactate + acetyl-CoA(4-) <=> lactoyl-CoA(4-) + acetate  (intracellular)
   Genes: LMOSLCC2376_2128
   KEGG R05508

Subsystem: Styrene degradation